One subsystem of AGORA 1.03 Coprococcus comes ATCC 27758, a genome-scale metabolic model of Coprococcus comes ATCC 27758: 165 reactions and 20 genes (part 1 of 2).

1. 14-methyl-hexa-decanoyl-ACP[acyl-carrier-protein] transferase
   14-methyl-hexa-decanoyl-ACP + CoA <-> acyl carrier protein + fa12coa,Anteiso-C17:0 CoA Anteisoheptadecanoyl-CoA  (cytosol)
   Genes: 470146.3.peg.1943

2. 2-methylbutanoyl-CoA[acyl-carrier-protein] transferase
   2-methylbutanoyl-CoA(4-) + acyl carrier protein <-> 2-methylbutanoyl-ACP,2-methylbutyryl-ACP + CoA  (cytosol)
   Genes: 470146.3.peg.1943

3. 12-methyl-tetra-decanoyl-ACP[acyl-carrier-protein] transferase
   12-methyl-tetra-decanoyl-ACP + CoA <-> acyl carrier protein + fa4coa,Anteiso-C15:0 CoA Anteisopentadecanoyl-CoA  (cytosol)
   Genes: 470146.3.peg.1943

4. 2-methylpropionyl-CoA[acyl-carrier-protein] transferase
   acyl carrier protein + isobutyryl-CoA(4-) <-> 2-methylpropionyl-ACP,isobutyryl-ACP + CoA  (cytosol)
   Genes: 470146.3.peg.1943

5. 14-methyl-pentadecanoyl-ACP[acyl-carrier-protein] transferase
   14-methyl-pentadecanoyl-ACP + CoA <-> acyl carrier protein + fa6coa,Iso-C16:0 CoA Isohexadecanoyl-CoA  (cytosol)
   Genes: 470146.3.peg.1943

6. 15-methyl-hexa-decanoyl-ACP[acyl-carrier-protein] transferase
   15-methyl-hexa-decanoyl-ACP + CoA <-> acyl carrier protein + fa11coa, Iso-C17:0 CoA Isoheptadecanoyl-CoA  (cytosol)
   Genes: 470146.3.peg.1943

7. 13-methyl-tetra-decanoyl-ACP[acyl-carrier-protein] transferase
   13-methyl-tetra-decanoyl-ACP + CoA <-> acyl carrier protein + fa3coa,Iso-C15:0 CoA Isopentadecanoyl-CoA  (cytosol)
   Genes: 470146.3.peg.1943

8. 12-methyl-tridecanoyl-ACP[acyl-carrier-protein] transferase
   12-methyl-tridecanoyl-ACP + CoA <-> acyl carrier protein + fa1coa,Iso-C14:0 CoA Isotetradecanoyl-CoA  (cytosol)
   Genes: 470146.3.peg.1943

9. 3-methylbutanoyl-CoA[acyl-carrier-protein] transferase
   acyl carrier protein + Isovaleryl-CoA <-> 3-methylbutanoyl-ACP,isovaleryl-ACP + CoA  (cytosol)
   Genes: 470146.3.peg.1943

10. hexadecanoyl-ACP[acyl-carrier-protein] transferase
   CoA + Palmitoyl-ACP (n-C16:0ACP) <-> acyl carrier protein + Palmitoyl-CoA (n-C16:0CoA)  (cytosol)
   Genes: 470146.3.peg.1943

11. stearyl-ACP[acyl-carrier-protein] transferase
   CoA + Octadecanoyl-ACP (n-C18:0ACP) <-> acyl carrier protein + Stearoyl-CoA (n-C18:0CoA)  (cytosol)
   Genes: 470146.3.peg.1943

12. tetradecanoyl-ACP[acyl-carrier-protein] transferase
   CoA + Myristoyl-ACP (n-C14:0ACP) <-> acyl carrier protein + Tetradecanoyl-CoA (n-C14:0CoA)  (cytosol)
   Genes: 470146.3.peg.1943

13. myristoyl-1-acylglycerol-3-phosphate O-acyltransferase
   1-tetradecanoyl-sn-glycerol 3-phosphate + Tetradecanoyl-CoA (n-C14:0CoA) -> CoA + 1,2-ditetradecanoyl-sn-glycerol 3-phosphate  (cytosol)
   Genes: 470146.3.peg.1333 or 470146.3.peg.239

14. CDP-diacylglycerol synthetase (n-C14:0), EC 2.7.7.41
   CTP + H+ + 1,2-ditetradecanoyl-sn-glycerol 3-phosphate -> CDP-1,2-ditetradecanoylglycerol + Diphosphate  (cytosol)
   Genes: 470146.3.peg.1753

15. Phosphatidylglycerol synthase (n-C14:0)
   CDP-1,2-ditetradecanoylglycerol + Glycerol 3-phosphate -> CMP + H+ + Phosphatidylglycerophosphate (ditetradecanoyl, n-C14:0)  (cytosol)
   Genes: 470146.3.peg.3028

16. Phosphatidylserine syntase (n-C14:0)
   CDP-1,2-ditetradecanoylglycerol + L-serine -> CMP + H+ + phosphatidylserine (ditetradecanoyl, n-C14:0)  (cytosol)
   Genes: 470146.3.peg.1884

17. Phosphatidylserine decarboxylase (n-C14:0)
   H+ + phosphatidylserine (ditetradecanoyl, n-C14:0) -> CO2 + phosphatidylethanolamine (ditetradecanoyl, n-C14:0)  (cytosol)
   Genes: 470146.3.peg.1885

18. stearoyl-1-acylglycerol-3-phosphate O-acyltransferase
   1-octadecanoyl-sn-glycerol 3-phosphate + Stearoyl-CoA (n-C18:0CoA) -> CoA + 1,2-dioctadecanoyl-sn-glycerol 3-phosphate  (cytosol)
   Genes: 470146.3.peg.1333 or 470146.3.peg.239

19. CDP-diacylglycerol synthetase (n-C18:0), EC 2.7.7.41
   CTP + H+ + 1,2-dioctadecanoyl-sn-glycerol 3-phosphate -> CDP-1,2-dioctadecanoylglycerol + Diphosphate  (cytosol)
   Genes: 470146.3.peg.1753

20. Phosphatidylglycerol synthase (n-C18:0), EC 2.7.8.5
   CDP-1,2-dioctadecanoylglycerol + Glycerol 3-phosphate -> CMP + H+ + Phosphatidylglycerophosphate (dioctadecanoyl, n-C18:0)  (cytosol)
   Genes: 470146.3.peg.3028

21. Phosphatidylserine syntase (n-C18:0), EC 2.7.8.8
   CDP-1,2-dioctadecanoylglycerol + L-serine -> CMP + H+ + phosphatidylserine (dioctadecanoyl, n-C18:0)  (cytosol)
   Genes: 470146.3.peg.1884

22. Phosphatidylserine decarboxylase (n-C18:0), EC 4.1.1.65
   H+ + phosphatidylserine (dioctadecanoyl, n-C18:0) -> CO2 + phosphatidylethanolamine (dioctadecanoyl, n-C18:0)  (cytosol)
   Genes: 470146.3.peg.1885

23. palmitoyl-1-acylglycerol-3-phosphate O-acyltransferase
   1-hexadecanoyl-sn-glycerol 3-phosphate + Palmitoyl-CoA (n-C16:0CoA) -> CoA + 1,2-dihexadecanoyl-sn-glycerol 3-phosphate  (cytosol)
   Genes: 470146.3.peg.1333 or 470146.3.peg.239

24. CDP-diacylglycerol synthetase (n-C16:0), EC 2.7.7.41
   CTP + H+ + 1,2-dihexadecanoyl-sn-glycerol 3-phosphate -> CDP-1,2-dihexadecanoylglycerol + Diphosphate  (cytosol)
   Genes: 470146.3.peg.1753

25. Phosphatidylglycerol synthase (n-C16:0), EC 2.7.8.5
   CDP-1,2-dihexadecanoylglycerol + Glycerol 3-phosphate -> CMP + H+ + Phosphatidylglycerophosphate (dihexadecanoyl, n-C16:0)  (cytosol)
   Genes: 470146.3.peg.3028

26. Phosphatidylserine syntase (n-C16:0), EC 2.7.8.8
   CDP-1,2-dihexadecanoylglycerol + L-serine -> CMP + H+ + phosphatidylserine (dihexadecanoyl, n-C16:0)  (cytosol)
   Genes: 470146.3.peg.1884

27. Phosphatidylserine decarboxylase (n-C16:0), EC 4.1.1.65
   H+ + phosphatidylserine (dihexadecanoyl, n-C16:0) -> CO2 + phosphatidylethanolamine (dihexadecanoyl, n-C16:0)  (cytosol)
   Genes: 470146.3.peg.1885

28. isotetradecanoyl-1-acylglycerol-3-phosphate O-acyltransferase
   1-isotetradecanoyl-sn-glycerol 3-phosphate (12-methyl-tridecanoyl, iso-C14) + fa1coa,Iso-C14:0 CoA Isotetradecanoyl-CoA -> CoA + H+ + 1,2-diisotetradecanoyl-sn-glycerol 3-phosphate (12-methyl-tridecanoyl, iso-C14)  (cytosol)
   Genes: 470146.3.peg.1333 or 470146.3.peg.239

29. isotetradecanoyl-phosphatidate cytidylyltransferase
   CTP + H+ + 1,2-diisotetradecanoyl-sn-glycerol 3-phosphate (12-methyl-tridecanoyl, iso-C14) -> CDP-1,2-diisotetradecanoylglycerol (12-methyl-tridecanoyl, iso-C14) + Diphosphate  (cytosol)
   Genes: 470146.3.peg.1753

30. isotetradecanoyl-CDPdiacylglycerolsn-glycerol-3-phosphate 3-phosphatidyltransferase
   CDP-1,2-diisotetradecanoylglycerol (12-methyl-tridecanoyl, iso-C14) + Glycerol 3-phosphate -> CMP + H+ + Phosphatidylglycerophosphate (12-methyltridecanoyl, iso-C14)  (cytosol)
   Genes: 470146.3.peg.3028

31. isotetradecanoyl-CDPdiacylglycerol-serine O-phosphatidyltransferase
   CDP-1,2-diisotetradecanoylglycerol (12-methyl-tridecanoyl, iso-C14) + L-serine -> CMP + H+ + Phosphatidylserine (12-methyl-tridecanoyl, iso-C14)  (cytosol)
   Genes: 470146.3.peg.1884

32. isotetradecanoyl-phosphatidylserine decarboxylase
   H+ + Phosphatidylserine (12-methyl-tridecanoyl, iso-C14) -> CO2 + Phosphatidylethanolamine (12-methyl-tridecanoyl, iso-C14)  (cytosol)
   Genes: 470146.3.peg.1885

33. isotetradecanoyl-glycerol-3-phosphate O-acyltransferase
   Glycerol 3-phosphate + H+ + fa1coa,Iso-C14:0 CoA Isotetradecanoyl-CoA -> 1-isotetradecanoyl-sn-glycerol 3-phosphate (12-methyl-tridecanoyl, iso-C14) + CoA  (cytosol)
   Genes: 470146.3.peg.1682 and 470146.3.peg.1683 and 470146.3.peg.2937

34. isopentadecanoyl-1-acylglycerol-3-phosphate O-acyltransferase
   1-isopentadecanoyl-sn-glycerol 3-phosphate (13-methyl-tetradecanoyl, iso-C15) + fa3coa,Iso-C15:0 CoA Isopentadecanoyl-CoA -> CoA + H+ + 1,2-diisopentadecanoyl-sn-glycerol 3-phosphate (13-methyl-tetradecanoyl, iso-C15)  (cytosol)
   Genes: 470146.3.peg.1333 or 470146.3.peg.239

35. isopentadecanoyl-phosphatidate cytidylyltransferase
   CTP + H+ + 1,2-diisopentadecanoyl-sn-glycerol 3-phosphate (13-methyl-tetradecanoyl, iso-C15) -> CDP-1,2-diisopentadecanoylglycerol (13-methyl-tetradecanoyl, iso-C15) + Diphosphate  (cytosol)
   Genes: 470146.3.peg.1753

36. isopentadecanoyl-CDPdiacylglycerolsn-glycerol-3-phosphate 3-phosphatidyltransferase
   CDP-1,2-diisopentadecanoylglycerol (13-methyl-tetradecanoyl, iso-C15) + Glycerol 3-phosphate -> CMP + H+ + Phosphatidylglycerophosphate (13-methyltetradecanoyl, iso-C15)  (cytosol)
   Genes: 470146.3.peg.3028

37. isopentadecanoyl-CDPdiacylglycerol-serine O-phosphatidyltransferase
   CDP-1,2-diisopentadecanoylglycerol (13-methyl-tetradecanoyl, iso-C15) + L-serine -> CMP + H+ + Phosphatidylserine (13-methyl-tetradecanoyl, iso-C15)  (cytosol)
   Genes: 470146.3.peg.1884

38. isopentadecanoyl-phosphatidylserine decarboxylase
   H+ + Phosphatidylserine (13-methyl-tetradecanoyl, iso-C15) -> CO2 + Phosphatidylethanolamine (13-methyl-tetradecanoyl, iso-C15)  (cytosol)
   Genes: 470146.3.peg.1885

39. isopentadecanoyl-glycerol-3-phosphate O-acyltransferase
   Glycerol 3-phosphate + H+ + fa3coa,Iso-C15:0 CoA Isopentadecanoyl-CoA -> 1-isopentadecanoyl-sn-glycerol 3-phosphate (13-methyl-tetradecanoyl, iso-C15) + CoA  (cytosol)
   Genes: 470146.3.peg.1682 and 470146.3.peg.1683 and 470146.3.peg.2937

40. isoheptadecanoyl-1-acylglycerol-3-phosphate O-acyltransferase
   1-isoheptadecanoyl-sn-glycerol 3-phosphate (15-methyl-hexadecanoyl, iso-C17) + fa11coa, Iso-C17:0 CoA Isoheptadecanoyl-CoA -> CoA + 1,2-diisoheptadecanoyl-sn-glycerol 3-phosphate (15-methyl-hexadecanoyl, iso-C17)  (cytosol)
   Genes: 470146.3.peg.1333 or 470146.3.peg.239

41. isoheptadecanoyl-phosphatidate cytidylyltransferase
   CTP + H+ + 1,2-diisoheptadecanoyl-sn-glycerol 3-phosphate (15-methyl-hexadecanoyl, iso-C17) -> CDP-1,2-diisoheptadecanoylglycerol (15-methyl-hexadecanoyl, iso-C17) + Diphosphate  (cytosol)
   Genes: 470146.3.peg.1753

42. isoheptadecanoyl-CDPdiacylglycerolsn-glycerol-3-phosphate 3-phosphatidyltransferase
   CDP-1,2-diisoheptadecanoylglycerol (15-methyl-hexadecanoyl, iso-C17) + Glycerol 3-phosphate -> CMP + H+ + Phosphatidylglycerophosphate (15-methyl-hexadecanoyl, iso-C17)  (cytosol)
   Genes: 470146.3.peg.3028

43. isoheptadecanoyl-CDPdiacylglycerol-serine O-phosphatidyltransferase
   CDP-1,2-diisoheptadecanoylglycerol (15-methyl-hexadecanoyl, iso-C17) + L-serine -> CMP + H+ + Phosphatidylserine (15-methyl-hexadecanoyl, iso-C17)  (cytosol)
   Genes: 470146.3.peg.1884

44. isoheptadecanoyl-phosphatidylserine decarboxylase
   H+ + Phosphatidylserine (15-methyl-hexadecanoyl, iso-C17) -> CO2 + Phosphatidylethanolamine (15-methyl-hexadecanoyl, iso-C17)  (cytosol)
   Genes: 470146.3.peg.1885

45. isoheptadecanoyl-glycerol-3-phosphate O-acyltransferase
   Glycerol 3-phosphate + fa11coa, Iso-C17:0 CoA Isoheptadecanoyl-CoA -> 1-isoheptadecanoyl-sn-glycerol 3-phosphate (15-methyl-hexadecanoyl, iso-C17) + CoA  (cytosol)
   Genes: 470146.3.peg.1682 and 470146.3.peg.1683 and 470146.3.peg.2937

46. isohexadecanoyl-1-acylglycerol-3-phosphate O-acyltransferase
   1-isohexadecanoyl-sn-glycerol 3-phosphate (14-methyl-pentadecanoyl, iso-C16) + fa6coa,Iso-C16:0 CoA Isohexadecanoyl-CoA -> CoA + H+ + 1,2-diisohexadecanoyl-sn-glycerol 3-phosphate (14-methyl-pentadecanoyl, iso-C16)  (cytosol)
   Genes: 470146.3.peg.1333 or 470146.3.peg.239

47. isohexadecanoyl-phosphatidate cytidylyltransferase
   CTP + H+ + 1,2-diisohexadecanoyl-sn-glycerol 3-phosphate (14-methyl-pentadecanoyl, iso-C16) -> CDP-1,2-diisohexadecanoylglycerol (14-methyl-pentadecanoyl, iso-C16) + Diphosphate  (cytosol)
   Genes: 470146.3.peg.1753

48. isohexadecanoyl-CDPdiacylglycerolsn-glycerol-3-phosphate 3-phosphatidyltransferase
   CDP-1,2-diisohexadecanoylglycerol (14-methyl-pentadecanoyl, iso-C16) + Glycerol 3-phosphate -> CMP + H+ + Phosphatidylglycerophosphate (14-methylpentadecanoyl, iso-C16)  (cytosol)
   Genes: 470146.3.peg.3028

49. isohexadecanoyl-CDPdiacylglycerol-serine O-phosphatidyltransferase
   CDP-1,2-diisohexadecanoylglycerol (14-methyl-pentadecanoyl, iso-C16) + L-serine -> CMP + H+ + Phosphatidylserine (14-methyl-pentadecanoyl, iso-C16)  (cytosol)
   Genes: 470146.3.peg.1884

50. isohexadecanoyl-phosphatidylserine decarboxylase
   H+ + Phosphatidylserine (14-methyl-pentadecanoyl, iso-C16) -> CO2 + Phosphatidylethanolamine (14-methyl-pentadecanoyl, iso-C16)  (cytosol)
   Genes: 470146.3.peg.1885

51. isohexadecanoyl-glycerol-3-phosphate O-acyltransferase
   Glycerol 3-phosphate + H+ + fa6coa,Iso-C16:0 CoA Isohexadecanoyl-CoA -> 1-isohexadecanoyl-sn-glycerol 3-phosphate (14-methyl-pentadecanoyl, iso-C16) + CoA  (cytosol)
   Genes: 470146.3.peg.1682 and 470146.3.peg.1683 and 470146.3.peg.2937

52. anteisopentadecanoyl-1-acylglycerol-3-phosphate O-acyltransferase
   1-anteisopentadecanoyl-sn-glycerol 3-phosphate (12-methyl-tetradecanoyl, anteiso-C15) + fa4coa,Anteiso-C15:0 CoA Anteisopentadecanoyl-CoA -> CoA + H+ + 1,2-dianteisopentadecanoyl-sn-glycerol 3-phosphate (12-methyl-tetradecanoyl, anteiso-C15)  (cytosol)
   Genes: 470146.3.peg.1333 or 470146.3.peg.239

53. anteisopentadecanoyl-phosphatidate cytidylyltransferase
   CTP + H+ + 1,2-dianteisopentadecanoyl-sn-glycerol 3-phosphate (12-methyl-tetradecanoyl, anteiso-C15) -> CDP-1,2-dianteisopentadecanoylglycerol (12-methyl-tetradecanoyl, anteiso-C15) + Diphosphate  (cytosol)
   Genes: 470146.3.peg.1753

54. anteisopentadecanoyl-CDPdiacylglycerolsn-glycerol-3-phosphate 3-phosphatidyltransferase
   CDP-1,2-dianteisopentadecanoylglycerol (12-methyl-tetradecanoyl, anteiso-C15) + Glycerol 3-phosphate -> CMP + H+ + Phosphatidylglycerophosphate (12-methyl-tetradecanoyl, anteiso-C15)  (cytosol)
   Genes: 470146.3.peg.3028

55. anteisopentadecanoyl-CDPdiacylglycerol-serine O-phosphatidyltransferase
   CDP-1,2-dianteisopentadecanoylglycerol (12-methyl-tetradecanoyl, anteiso-C15) + L-serine -> CMP + H+ + Phosphatidylserine (12-methyl-tetradecanoyl, anteiso-C15)  (cytosol)
   Genes: 470146.3.peg.1884

56. anteisopentadecanoyl-phosphatidylserine decarboxylase
   H+ + Phosphatidylserine (12-methyl-tetradecanoyl, anteiso-C15) -> CO2 + Phosphatidylethanolamine (12-methyl-tetradecanoyl, anteiso-C15)  (cytosol)
   Genes: 470146.3.peg.1885

57. anteisopentadecanoyl-glycerol-3-phosphate O-acyltransferase
   fa4coa,Anteiso-C15:0 CoA Anteisopentadecanoyl-CoA + Glycerol 3-phosphate + H+ -> 1-anteisopentadecanoyl-sn-glycerol 3-phosphate (12-methyl-tetradecanoyl, anteiso-C15) + CoA  (cytosol)
   Genes: 470146.3.peg.1682 and 470146.3.peg.1683 and 470146.3.peg.2937

58. anteisoheptadecanoyl-1-acylglycerol-3-phosphate O-acyltransferase
   1-anteisoheptadecanoyl-sn-glycerol 3-phosphate (14-methyl-hexadecanoyl, anteiso-C17) + fa12coa,Anteiso-C17:0 CoA Anteisoheptadecanoyl-CoA -> CoA + 1,2-dianteisoheptadecanoyl-sn-glycerol 3-phosphate (14-methyl-hexadecanoyl, anteiso-C17)  (cytosol)
   Genes: 470146.3.peg.1333 or 470146.3.peg.239

59. anteisoheptadecanoyl-phosphatidate cytidylyltransferase
   CTP + H+ + 1,2-dianteisoheptadecanoyl-sn-glycerol 3-phosphate (14-methyl-hexadecanoyl, anteiso-C17) -> CDP-1,2-dianteisoheptadecanoylglycerol (14-methyl-hexadecanoyl, anteiso-C17) + Diphosphate  (cytosol)
   Genes: 470146.3.peg.1753

60. anteisoheptadecanoyl-CDPdiacylglycerolsn-glycerol-3-phosphate 3-phosphatidyltransferase
   CDP-1,2-dianteisoheptadecanoylglycerol (14-methyl-hexadecanoyl, anteiso-C17) + Glycerol 3-phosphate -> CMP + H+ + Phosphatidylglycerophosphate (14-methyl-hexadecanoyl, anteiso-C17)  (cytosol)
   Genes: 470146.3.peg.3028

61. anteisoheptadecanoyl-CDPdiacylglycerol-serine O-phosphatidyltransferase
   CDP-1,2-dianteisoheptadecanoylglycerol (14-methyl-hexadecanoyl, anteiso-C17) + L-serine -> CMP + H+ + Phosphatidylserine (14-methyl-hexadecanoyl, anteiso-C17)  (cytosol)
   Genes: 470146.3.peg.1884

62. anteisoheptadecanoyl-phosphatidylserine decarboxylase
   H+ + Phosphatidylserine (14-methyl-hexadecanoyl, anteiso-C17) -> CO2 + Phosphatidylethanolamine (14-methyl-hexadecanoyl, anteiso-C17)  (cytosol)
   Genes: 470146.3.peg.1885

63. anteisoheptadecanoyl-glycerol-3-phosphate O-acyltransferase
   fa12coa,Anteiso-C17:0 CoA Anteisoheptadecanoyl-CoA + Glycerol 3-phosphate -> 1-anteisoheptadecanoyl-sn-glycerol 3-phosphate (14-methyl-hexadecanoyl, anteiso-C17) + CoA  (cytosol)
   Genes: 470146.3.peg.1682 and 470146.3.peg.1683 and 470146.3.peg.2937

64. myristoyl-cardiolipin synthase
   2 Phosphatidylglycerol (ditetradecanoyl, n-C14:0) <-> cardiolipin (tetratetradecanoyl, n-C14:0) + Glycerol  (cytosol)
   Genes: 470146.3.peg.1409 or 470146.3.peg.2846

65. palmitoyl-cardiolipin synthase
   2 Phosphatidylglycerol (dihexadecanoyl, n-C16:0) <-> cardiolipin (tetrahexadecanoyl, n-C16:0) + Glycerol  (cytosol)
   Genes: 470146.3.peg.1409 or 470146.3.peg.2846

66. stearoyl-cardiolipin synthase
   2 Phosphatidylglycerol (dioctadecanoyl, n-C18:0) <-> cardiolipin (tetraoctadecanoyl, n-C18:0) + Glycerol  (cytosol)
   Genes: 470146.3.peg.1409 or 470146.3.peg.2846

67. anteisopentadecanoyl-cardiolipin synthase
   2 Phosphatidylglycerol (12-methyl-tetradecanoyl, anteiso-C15) <-> cardiolipin (12-methyl-tetradecanoyl, anteiso-C15) + Glycerol  (cytosol)
   Genes: 470146.3.peg.1409 or 470146.3.peg.2846

68. anteisoheptadecanoyl-cardiolipin synthase
   2 Phosphatidylglycerol (14-methyl-hexadecanoyl, anteiso-C17) <-> cardiolipin (14-methyl-hexadecanoyl, anteiso-C17) + Glycerol  (cytosol)
   Genes: 470146.3.peg.1409 or 470146.3.peg.2846

69. isotetradecanoyl-cardiolipin synthase
   2 Phosphatidylglycerol (12-methyltridecanoyl, iso-C14) <-> cardiolipin (12-methyl-tridecanoyl, iso-C14) + Glycerol  (cytosol)
   Genes: 470146.3.peg.1409 or 470146.3.peg.2846

70. isopentadecanoyl-cardiolipin synthase
   2 Phosphatidylglycerol (13-methyltetradecanoyl, iso-C15) <-> cardiolipin (13-methyl-tetradecanoyl, iso-C15) + Glycerol  (cytosol)
   Genes: 470146.3.peg.1409 or 470146.3.peg.2846

71. isohexadecanoyl-cardiolipin synthase
   2 Phosphatidylglycerol (14-methylpentadecanoyl, iso-C16) <-> cardiolipin (14-methyl-pentadecanoyl, iso-C16) + Glycerol  (cytosol)
   Genes: 470146.3.peg.1409 or 470146.3.peg.2846

72. isoheptadecanoyl-cardiolipin synthase
   2 Phosphatidylglycerol (15-methyl-hexadecanoyl, iso-C17) <-> cardiolipin (15-methyl-hexadecanoyl, iso-C17) + Glycerol  (cytosol)
   Genes: 470146.3.peg.1409 or 470146.3.peg.2846

73. Glycerol dehydrogenase, EC 1.1.1.6
   Glycerol + NAD+ -> glycerone + H+ + NADH  (cytosol)
   Genes: 470146.3.peg.2258

74. Glycerol Kinase, EC 2.7.1.30
   ATP + Glycerol -> ADP + Glycerol 3-phosphate + H+  (cytosol)
   Genes: 470146.3.peg.2199

75. glycerol-3-phosphate acyltransferase (C12:0), EC 2.3.1.15
   Dodecanoyl-ACP (n-C12:0ACP) + Glycerol 3-phosphate -> 1-acyl-sn-glycerol 3-phosphate(2-) + acyl carrier protein  (cytosol)
   Genes: 470146.3.peg.1682 and 470146.3.peg.1683 and 470146.3.peg.2937

76. 1-tetradecanoyl-sn-glycerol 3-phosphate O-acyltransferase (n-C12:0), EC 2.3.1.51
   1-acyl-sn-glycerol 3-phosphate(2-) + Dodecanoyl-ACP (n-C12:0ACP) -> acyl carrier protein + 1,2-didodecanoyl-sn-glycerol 3-phosphate  (cytosol)
   Genes: 470146.3.peg.1333 or 470146.3.peg.239

77. CDP-diacylglycerol synthetase (n-C12:0), EC 2.7.7.41
   CTP + H+ + 1,2-didodecanoyl-sn-glycerol 3-phosphate -> CDP-1,2-didodecanoylglycerol + Diphosphate  (cytosol)
   Genes: 470146.3.peg.1753

78. Phosphatidylglycerol synthase (n-C12:0), EC 2.7.8.5
   CDP-1,2-didodecanoylglycerol + Glycerol 3-phosphate -> CMP + H+ + Phosphatidylglycerophosphate (didodecanoyl, n-C12:0)  (cytosol)
   Genes: 470146.3.peg.3028

79. Phosphatidylserine syntase (n-C12:0), EC 2.7.8.8
   CDP-1,2-didodecanoylglycerol + L-serine -> CMP + H+ + phosphatidylserine (didodecanoyl, n-C12:0)  (cytosol)
   Genes: 470146.3.peg.1884

80. Phosphatidylserine decarboxylase (n-C12:0), EC 4.1.1.65
   H+ + phosphatidylserine (didodecanoyl, n-C12:0) -> CO2 + phosphatidylethanolamine (didodecanoyl, n-C12:0)  (cytosol)
   Genes: 470146.3.peg.1885

Subsystem: Glycerophospholipid metabolism